One subsystem of AGORA2 Helicobacter pylori NQ1671, a genome-scale metabolic model of Helicobacter pylori NQ1671, version 2.01: 12 reactions and 17 genes.
Reactions are grouped by the subsystem they have in other AGORA2 strains.

reaction | equation | compartment | EC | gene rule | PMID
Lysine biosynthesis AAA pathway 2/AcetylCoA to Lysine | N2-Acetyl-L-aminoadipyl-delta-phosphate + NADPH -> N2-Acetyl-L-aminoadipate semialdehyde + NADP+ + phosphate | cytoplasm | - | WP_000860949.1 or HPNQ1671_RS05080 | -
N2-(D-1-carboxylethyl)-L-lysine:NADP+ oxidoreductase (L-lysine-forming) | H2O + Lysopine + NADP+ <-> H+ + L-lysine + NADPH + Pyruvate | cytoplasm | - | WP_000404555.1 or HPNQ1671_RS00250 | -
lysine decarboxylase | H+ + L-lysine -> 1,5-Diaminopentane + CO2 | cytoplasm | 4.1.1.18 | HPNQ1671_RS00460 or WP_001158608.1 | -
4-hydroxy-tetrahydrodipicolinate synthase | L-Aspartate 4-semialdehyde + Pyruvate <-> 4-hydroxy-tetrahydrodipicolinate + H2O + H+ | cytoplasm | - | 981220.3.605.peg | -
4-hydroxy-tetrahydrodipicolinate reductase | 4-hydroxy-tetrahydrodipicolinate + H+ + NADH <-> H2O + NAD+ + 2,3,4,5-Tetrahydrodipicolinate | cytoplasm | - | 981220.3.659.peg | -
tetrahydrodipicolinate succinylase | H2O + Succinyl-CoA + 2,3,4,5-Tetrahydrodipicolinate -> CoA + N-Succinyl-2-L-amino-6-oxoheptanedioate | cytoplasm | 2.3.1.117 | 981220.3.782.peg | -
succinyldiaminopimelate transaminase | 2-Oxoglutarate + N-Succinyl-LL-2,6-diaminoheptanedioate <-> L-glutamate + N-Succinyl-2-L-amino-6-oxoheptanedioate | cytoplasm | 2.6.1.17 | 981220.3.780_9.peg | -
N6-(L-1,3-Dicarboxypropyl)-L-lysine:NAD+ oxidoreductase | H2O + NAD+ + L-saccharopinate(1-) <-> L-allysine + L-glutamate + H+ + NADH | cytoplasm | - | WP_025446871.1 | -
N-acetyl-L,L-diaminopimelate deacetylase | H2O + N6-Acetyl-LL-2,6-diaminoheptanedioate <-> LL-2,6-Diaminoheptanedioate + Acetate | cytoplasm | 3.5.1.47 | 981220.3.717_17.peg | -
diaminopimelate epimerase | LL-2,6-Diaminoheptanedioate <-> meso-2,6-Diaminoheptanedioate | cytoplasm | 5.1.1.7 | HPNQ1671_RS03730 or WP_000232371.1 | -
diaminopimelate decarboxylase | meso-2,6-Diaminoheptanedioate + H+ -> CO2 + L-lysine | cytoplasm | 4.1.1.20 | 981220.3.234_21.peg or 981220.3.601_21.peg | -
succinyl-diaminopimelate desuccinylase | H2O + N-Succinyl-LL-2,6-diaminoheptanedioate -> LL-2,6-Diaminoheptanedioate + Succinate | cytoplasm | 3.5.1.18 | 981220.3.1451.peg | -

Subsystem: Lysine metabolism